Peptidoglycan biosynthesis in Bacteroides fragilis YCH46
Subsystem of 295405.11 (emmamglass/PATHGENN), a genome-scale metabolic model of Bacteroides fragilis YCH46. It holds 6 reactions and 11 genes.
The model file names no subsystems; reactions are grouped by the subsystem or pathway that their identifiers have in BiGG, VMH, KEGG or MetaCyc, so a group may be only a fragment of its pathway.
Gene identifiers with a prefix, such as bfr:BF0056, appear to be sequence matches in KEGG and can belong to other species.

1. Undecaprenyl-diphosphate phosphohydrolase (rxn03901_c), EC 3.6.1.27
   Bactoprenyl diphosphate + H2O -> Undecaprenylphosphate + Phosphate + 2 H+  (cytosol)
   Genes: bfr:BF0056 or bfr:BF3432 or gfe:Gferi_02675 or saly:E8E00_01490

2. Udpmurac(Oyl-L-Ala-D-Gamma-Glu-L-Lys-D-Ala-D-Ala):Undecaprenyl-Phosphate Phospho-N-Acetylmuramoyl-Pentapeptide-Transferase (rxn03903_c), EC 2.7.8.13
   UDPMurAc(oyl-L-Ala-D-gamma-Glu-L-Lys-D-Ala-D-Ala) + Undecaprenylphosphate <-> MurAc(oyl-L-Ala-D-gamma-Glu-L-Lys-D-Ala-D-Ala)-diphospho- undecaprenol + UMP  (cytosol)
   Genes: bfr:BF0309

3. Udp-N-Acetylmuramoyl-L-Alanyl-Gamma-D-Glutamyl-Meso-2,6-Diaminopimeloyl-D-Alanyl-D-Alanine:Undecaprenyl-Phosphate Phospho-N-Acetylmuramoyl-Pentapeptide-Transferase (rxn03904_c), EC 2.7.8.13
   Undecaprenylphosphate + UDP-N-acetylmuramoyl-L-alanyl-D-glutamyl-6-carboxy-L-lysyl-D-alanyl- D-alanine <-> UMP + Undecaprenyl-diphospho-N-acetylmuramoyl-L-alanyl-D-glutamyl-meso-2-6-diaminopimeloyl-D-alanyl-D-alanine  (cytosol)
   Genes: bfr:BF0309

4. Udp-N-Acetyl-D-Glucosamine:Undecaprenyl-Diphospho-N-Acetylmuramoyl-L-Alanyl-Gamma-D-Glutamyl-Meso-2,6-Diaminopimeloyl-D-Alanyl-D-Alanine 4-Beta-N-Acetylglucosaminlytransferase (rxn03408_c), EC 2.4.1.227
   Undecaprenyl-diphospho-N-acetylmuramoyl-L-alanyl-D-glutamyl-meso-2-6-diaminopimeloyl-D-alanyl-D-alanine + UDP-N-acetylglucosamine <-> Undecaprenyl-diphospho-N-acetylmuramoyl--N-acetylglucosamine-L-ala-D-glu-meso-2-6-diaminopimeloyl-D-ala-D-ala + UDP  (cytosol)
   Genes: bfr:BF0306 or lxy:O159_16300

5. Udp-N-Acetyl-D-Glucosamine:N-Acetyl-Alpha-D-Muramyl(Oyl-L-Ala-Gamma-D-Glu-L-Lys-D-Ala-D-Ala)-Diphosphoundecaprenol 4-Beta-N-Acetylglucosaminlytransferase (rxn03933_c), EC 2.4.1.227
   MurAc(oyl-L-Ala-D-gamma-Glu-L-Lys-D-Ala-D-Ala)-diphospho- undecaprenol + UDP-N-acetylglucosamine <-> Undecaprenyl-diphospho-N-acetylmuramoyl-(N-acetylglucosamine)-L-alanyl-gamma-D-glutamyl-L-lysyl-D-alanyl-D-alanine + UDP  (cytosol)
   Genes: bfr:BF0306 or lxy:O159_16300

6. Udp-N-Acetylmuramoyl-L-Alanyl-D-Glutamyl-L-Lysine:Alanyl-D-Alanine Ligase (Adp-Forming) (rxn03140_c), EC 6.3.2.10
   UDP-N-acetylmuramoyl-L-alanyl-D-glutamyl-L-lysine + ATP + Ala-Ala <-> UDP-N-acetylmuramoyl-L-alanyl-D-glutamyl-L-lysyl-D-alanyl-D-alanine + ADP + Phosphate + H+  (cytosol)
   Genes: bfr:BF0451 or hmo:HM1_1592 or mmc:Mmcs_4665 or net:Neut_0908

Genes: bfr:BF0306, lxy:O159_16300, bfr:BF0056, bfr:BF3432, gfe:Gferi_02675, saly:E8E00_01490, bfr:BF0451, hmo:HM1_1592, mmc:Mmcs_4665, net:Neut_0908, bfr:BF0309